Cardiolipin Biosynthesis CL(i-13:0/a-25:0/a-15:0/i-21:0)[rac] (SMP0427358)

Organism: Mus musculus
Category: Metabolite Pathway / Metabolic

Description
Cardiolipin (CL) is an important component of the inner mitochondrial membrane where it constitutes about 20% of the total lipid composition. It is essential for the optimal function of numerous enzymes that are involved in mitochondrial energy metabolism (Wikipedia). Cardiolipin biosynthesis occurs mainly in the mitochondria, but there also exists an alternative synthesis route for CDP-diacylglycerol that takes place in the endoplasmic reticulum. This second route may supplement this pathway. All membrane-localized enzymes are coloured dark green in the image. First, dihydroxyacetone phosphate (or glycerone phosphate) from glycolysis is used by the cytosolic enzyme glycerol-3-phosphate dehydrogenase [NAD(+)] to synthesize sn-glycerol 3-phosphate. Second, the mitochondrial outer membrane enzyme glycerol-3-phosphate acyltransferase esterifies an acyl-group to the sn-1 position of sn-glycerol 3-phosphate to form 1-acyl-sn-glycerol 3-phosphate (lysophosphatidic acid or LPA). Third, the enzyme 1-acyl-sn-glycerol-3-phosphate acyltransferase converts LPA into phosphatidic acid (PA or 1,2-diacyl-sn-glycerol 3-phosphate) by esterifying an acyl-group to the sn-2 position of the glycerol backbone. PA is then transferred to the inner mitochondrial membrane to continue cardiolipin synthesis. Fourth, magnesium-dependent phosphatidate cytidylyltransferase catalyzes the conversion of PA into CDP-diacylglycerol. Fifth, CDP-diacylglycerol--glycerol-3-phosphate 3-phosphatidyltransferase synthesizes phosphatidylglycerophosphate (PGP). Sixth, phosphatidylglycerophosphatase and protein-tyrosine phosphatase dephosphorylates PGP to form phosphatidylglycerol (PG). Last, cardiolipin synthase catalyzes the synthesis of cardiolipin by transferring a phosphatidyl group from a second CDP-diacylglycerol to PG. It requires a divalent metal cation cofactor.

References
PMID 3027100, PMID 3755721, PMID 3015943, PMID 1721057, PMID 16682971, PMID 16141072